Purine and Pyrimidine Biosynthesis in Lactiplantibacillus plantarum WCFS1
Subsystem of iBT721_standlized (Lactobacillus_reuteri_MM41A_GEM), a genome-scale metabolic model of Lactiplantibacillus plantarum WCFS1. It holds 24 reactions and 30 genes.
The model file names no subsystems; reactions are grouped by the subsystem or pathway that their identifiers have in BiGG, VMH, KEGG or MetaCyc, so a group may be only a fragment of its pathway.

1. aspartate carbamoyltransferase, EC 2.1.3.2
   L-Aspartate + Carbamoyl phosphate → N-Carbamoyl-L-aspartate + proton + hydrogenphosphate  (cytosol)
   Genes: lp_2703

2. dihydroorotase, EC 3.5.2.3
   (S)-Dihydroorotate + H2O ⇌ N-Carbamoyl-L-aspartate + proton  (cytosol)
   Genes: lp_2702

3. CTP synthase glutamine, EC 6.3.4.2
   ATP(4-) + L-Glutamine + H2O + UTP → ADP + CTP + L-Glutamate + 2 proton + hydrogenphosphate  (cytosol)
   Genes: lp_0481

4. orotidine 5 phosphate decarboxylase, EC 4.1.1.23
   proton + Orotidine 5'-phosphate → CO2 + UMP  (cytosol)
   Genes: lp_2698

5. orotate phosphoribosyltransferase, EC 2.4.2.10
   Orotidine 5'-phosphate + Diphosphate ⇌ Orotate + 5-Phospho-alpha-D-ribose 1-diphosphate  (cytosol)
   Genes: lp_2697

6. glutamine phosphoribosyldiphosphate amidotransferase, EC 2.4.2.14
   L-Glutamine + H2O + 5-Phospho-alpha-D-ribose 1-diphosphate → L-Glutamate + Diphosphate + 5-Phospho-beta-D-ribosylamine  (cytosol)
   Genes: lp_2723

7. phosphoribosylglycinamide synthetase, EC 6.3.4.13
   ATP(4-) + Glycine + 5-Phospho-beta-D-ribosylamine → ADP + N1-(5-Phospho-D-ribosyl)glycinamide + proton + hydrogenphosphate  (cytosol)
   Genes: lp_2719

8. phosphoribosylglycinamide formyltransferase, EC 2.1.2.2
   10-Formyltetrahydrofolate + N1-(5-Phospho-D-ribosyl)glycinamide ⇌ N2-Formyl-N1-(5-phospho-D-ribosyl)glycinamide + proton + 5,6,7,8-Tetrahydrofolate  (cytosol)
   Genes: lp_2721

9. phosphoribosylformylglycinamidine synthase, EC 6.3.5.3
   ATP(4-) + N2-Formyl-N1-(5-phospho-D-ribosyl)glycinamide + L-Glutamine + H2O → ADP + 2-(Formamido)-N1-(5-phospho-D-ribosyl)acetamidine + L-Glutamate + 2 proton + hydrogenphosphate  (cytosol)
   Genes: lp_2724 and lp_2725 and lp_2726

10. phosphoribosylaminoimidazole synthetase, EC 6.3.3.1
   ATP(4-) + 2-(Formamido)-N1-(5-phospho-D-ribosyl)acetamidine → ADP + 5-amino-1-(5-phospho-D-ribosyl)imidazole + proton + hydrogenphosphate  (cytosol)
   Genes: lp_2722

11. phosphoribosylaminoimidazolecarboxamide formyltransferase, EC 2.1.2.3
   10-Formyltetrahydrofolate + 5-Amino-1-(5-Phospho-D-ribosyl)imidazole-4-carboxamide ⇌ 5-Formamido-1-(5-phospho-D-ribosyl)imidazole-4-carboxamide + 5,6,7,8-Tetrahydrofolate  (cytosol)
   Genes: lp_2720

12. IMP cyclohydrolase, EC 2.1.2.3, 3.5.4.10
   H2O + IMP ⇌ 5-Formamido-1-(5-phospho-D-ribosyl)imidazole-4-carboxamide  (cytosol)
   Genes: lp_2720

13. 3 5 cyclic nucleotide phosphodiesterase, EC 3.1.4.17
   3 5 Cyclic dAMP + H2O → dAMP + proton  (cytosol)
   Genes: lp_3251

14. 3 5 cyclic nucleotide phosphodiesterase
   3 5 Cyclic IMP + H2O → proton + IMP  (cytosol)
   Genes: lp_3251

15. adenylosuccinate synthetase, EC 6.3.4.4
   L-Aspartate + GTP + IMP → N6-(1,2-Dicarboxyethyl)-AMP + GDP + 2 proton + hydrogenphosphate  (cytosol)
   Genes: lp_3270

16. adenylosuccinate lyase, EC 4.3.2.2
   N6-(1,2-Dicarboxyethyl)-AMP → AMP + Fumarate  (cytosol)
   Genes: lp_3269

17. IMP dehydrogenase, EC 1.1.1.205
   H2O + IMP + Nicotinamide adenine dinucleotide → proton + Nicotinamide adenine dinucleotide - reduced + Xanthosine 5'-phosphate  (cytosol)
   Genes: lp_3194

18. GMP synthase glutamine hydrolysing, EC 6.3.5.2
   ATP(4-) + L-Glutamine + H2O + Xanthosine 5'-phosphate → AMP + L-Glutamate + GMP + 2 proton + Diphosphate  (cytosol)
   Genes: lp_0914

19. guanylate kinase GMPdATP, EC 2.7.4.8
   dATP + GMP ⇌ dADP + GDP  (cytosol)
   Genes: lp_1612 or lp_0866

20. GMP reductase, EC 1.7.1.7
   GMP + 2 proton + Nicotinamide adenine dinucleotide phosphate - reduced → IMP + Nicotinamide adenine dinucleotide phosphate + Ammonium  (cytosol)
   Genes: lp_3271

21. 3 5 cyclic nucleotide phosphodiesterase
   3 5 Cyclic CMP + H2O → CMP + proton  (cytosol)
   Genes: lp_3251

22. phosphoribosylaminoimidazolesuccinocarboxamide synthase, EC 6.3.2.6
   5-amino-1-(5-phospho-D-ribosyl)imidazole-4-carboxylate + L-Aspartate + ATP(4-) ⇌ (S)-2-[5-Amino-1-(5-phospho-D-ribosyl)imidazole-4-carboxamido]succinate + ADP + proton + hydrogenphosphate  (cytosol)
   Genes: lp_2727

23. adenylosuccinate lyase, EC 4.3.2.2
   (S)-2-[5-Amino-1-(5-phospho-D-ribosyl)imidazole-4-carboxamido]succinate → 5-Amino-1-(5-Phospho-D-ribosyl)imidazole-4-carboxamide + Fumarate  (cytosol)
   Genes: lp_3269

24. yUMP synthetase
   alpha-D-Ribose 5-phosphate + Uracil ⇌ H2O + Pseudouridine 5'-phosphate  (cytosol)
   Genes: lp_1781 or lp_2653 or lp_1076 or lp_1888 or lp_0963 or lp_1319 or lp_2032 or lp_2221

Genes: lp_3269, lp_3270, lp_2720, lp_2703, lp_0481, lp_2702, lp_2721, lp_1612, lp_0866, lp_2723, lp_3271, lp_0914, lp_3194, lp_2698, lp_2697, lp_3251, lp_2719, lp_2722, lp_2727, lp_2724, lp_2725, lp_2726, lp_1781, lp_2653, lp_1076, lp_1888, lp_0963, lp_1319, lp_2032, lp_2221